Transport, mitochondrial in Homo sapiens (part 1 of 3)
Subsystem of Th2_SpecificModel_matlab (HelikarLab/COMO), a genome-scale metabolic model of Homo sapiens. It holds 456 reactions and 33 genes.

- 2-Methylcrotonoyl Coenzyme A [mitochondrion] ⇌ 2-Methylcrotonoyl Coenzyme A [cytoplasm]. Transport of 2-methylcrotonoyl-CoA into cytosol, encoded by DBI. acyl coA binding protein is localized in cytosol, nucelus, golgi, E.R., mitochondrial inter memebrane space. In mitochondria its released when the integrity of the organelle is compromised. It has wide role in lipid metabolism, also acts as a coA transporter between different cellular compartments. can transport accumulated acyl coAs from cutosol into mitochondria for beta oxidation or into cytosol for either transport into other compartemnts or for elliciting signalling cascades.
- (R)-3-Hydroxybutanoyl Coenzyme A [mitochondrion] ⇌ (R)-3-Hydroxybutanoyl Coenzyme A [cytoplasm]. Transport of (R)-3-hydroxybutanoyl-CoA into cytosol, encoded by DBI. acyl coA binding protein is localized in cytosol, nucelus, golgi, E.R., mitochondrial inter memebrane space. In mitochondria its released when the integrity of the organelle is compromised. It has wide role in lipid metabolism, also acts as a coA transporter between different cellular compartments. can transport accumulated acyl coAs from cutosol into mitochondria for beta oxidation or into cytosol for either transport into other compartemnts or for elliciting signalling cascades.
- 3-Hydroxy Tetradecenoyl-7 Coenzyme A [mitochondrion] ⇌ 3-Hydroxy Tetradecenoyl-7 Coenzyme A [cytoplasm]. Transport of 3-Hydroxytetradecenoyl Coenzyme A from Mitochondria into Cytosol, encoded by DBI. acyl coA binding protein is localized in cytosol, nucelus, golgi, E.R., mitochondrial inter memebrane space. In mitochondria its released when the integrity of the organelle is compromised. It has wide role in lipid metabolism, also acts as a coA transporter between different cellular compartments. can transport accumulated acyl coAs from cutosol into mitochondria for beta oxidation or into cytosol for either transport into other compartemnts or for elliciting signalling cascades.
- 3-Hydroxy Trans5,8Tetradecadienoyl Coenzyme A [mitochondrion] ⇌ 3-Hydroxy Trans5,8Tetradecadienoyl Coenzyme A [cytoplasm]. Transport of 3-Hydroxytetradeca Dienoyl Coenzyme A from Mitochondria into Cytosol, encoded by DBI. acyl coA binding protein is localized in cytosol, nucelus, golgi, E.R., mitochondrial inter memebrane space. In mitochondria its released when the integrity of the organelle is compromised. It has wide role in lipid metabolism, also acts as a coA transporter between different cellular compartments. can transport accumulated acyl coAs from cutosol into mitochondria for beta oxidation or into cytosol for either transport into other compartemnts or for elliciting signalling cascades.
- 3-Hydroxy Trans7,10-Hexadecadienoyl Coenzyme A [mitochondrion] ⇌ 3-Hydroxy Trans7,10-Hexadecadienoyl Coenzyme A [cytoplasm]. Transport of 3-Hydroxy Trans7, 10-Hexadecadienoylcoa from Mitochondria into Cytosol, encoded by DBI. acyl coA binding protein is localized in cytosol, nucelus, golgi, E.R., mitochondrial inter memebrane space. In mitochondria its released when the integrity of the organelle is compromised. It has wide role in lipid metabolism, also acts as a coA transporter between different cellular compartments. can transport accumulated acyl coAs from cutosol into mitochondria for beta oxidation or into cytosol for either transport into other compartemnts or for elliciting signalling cascades.
- L-Oleoylcarnitine [cytoplasm] → L-Oleoylcarnitine [mitochondrion]. C181 transport into the mitochondria, no gene assigned.
- 13Z-Octadecenoyl Coenzyme A + L-Carnitine ⇌ CoA + L-Oleoylcarnitine in the mitochondrion. Carnitine O-Acetyltransferase (EC 2.3.1.7), encoded by CRAT or CPT2.
- L-Carnitine [mitochondrion] + L-Oleoylcarnitine [cytoplasm] ⇌ L-Carnitine [cytoplasm] + L-Oleoylcarnitine [mitochondrion]. r2436, encoded by SLC25A20.
- Butanoyl Coenzyme A [mitochondrion] + L-Carnitine [cytoplasm] → Butanoyl Coenzyme A [cytoplasm] + L-Carnitine [mitochondrion]. Facilitated diffusion, no gene assigned.
- Butanoyl Coenzyme A [cytoplasm] → Butanoyl Coenzyme A [mitochondrion]. HMR_0157, no gene assigned.
- L-Carnitine [mitochondrion] + Propanoyl Coenzyme A [cytoplasm] → L-Carnitine [cytoplasm] + Propanoyl Coenzyme A [mitochondrion]. Active transport, no gene assigned.
- L-Carnitine [mitochondrion] ⇌ L-Carnitine [cytoplasm]. L carnitine transport out of mitochondria via diffusion, encoded by SLC25A20.
- Dodecanoylcarnitine [mitochondrion] + L-Carnitine [cytoplasm] ⇌ Dodecanoylcarnitine [cytoplasm] + L-Carnitine [mitochondrion]. HMR 2603, encoded by SLC22A9 or SLC22A1 or SLC25A20 or SLC25A29 or SLC22A4.
- Dodecanoylcarnitine + CoA ⇌ L-Carnitine + Lauroyl Coenzyme A in the mitochondrion. Carnitine O-Acetyltransferase (EC 2.3.1.7), encoded by CRAT or CPT2.
- Tetradecanoylcarnitine [mitochondrion] + L-Carnitine [cytoplasm] ⇌ Tetradecanoylcarnitine [cytoplasm] + L-Carnitine [mitochondrion]. HMR 2609, encoded by SLC22A9 or SLC22A1 or SLC25A20 or SLC25A29 or SLC22A4.
- Tetradecanoylcarnitine + CoA ⇌ L-Carnitine + Myristoyl Coenzyme A in the mitochondrion. Carnitine O-Acetyltransferase (EC 2.3.1.7), encoded by CRAT or CPT2.
- L-Carnitine [cytoplasm] + Tetradecenoylcarnitine(5) [mitochondrion] ⇌ L-Carnitine [mitochondrion] + Tetradecenoylcarnitine(5) [cytoplasm]. HMR_2612, encoded by SLC22A9 or SLC22A1 or SLC25A20 or SLC25A29 or SLC22A4.
- 9E-Tetradecenoyl Coenzyme A + L-Carnitine + 2 H+ ⇌ CoA + Tetradecenoylcarnitine(5) in the mitochondrion. Carnitine O-Acetyltransferase (EC 2.3.1.7), encoded by CRAT or CPT2.
- Tetradecenoylcarnitine(9) [mitochondrion] + L-Carnitine [cytoplasm] ⇌ Tetradecenoylcarnitine(9) [cytoplasm] + L-Carnitine [mitochondrion]. HMR 2621, encoded by SLC22A9 or SLC22A1 or SLC25A20 or SLC25A29 or SLC22A4.
- 5Z-Tetradecenoyl Coenzyme A + L-Carnitine ⇌ Tetradecenoylcarnitine(9) + CoA in the mitochondrion. Carnitine O-Acetyltransferase (EC 2.3.1.7), encoded by CRAT or CPT2.
- L-Carnitine [cytoplasm] + Pentadecanoylcarnitine [mitochondrion] ⇌ L-Carnitine [mitochondrion] + Pentadecanoylcarnitine [cytoplasm]. HMR 2624, encoded by SLC22A9 or SLC22A1 or SLC25A20 or SLC25A29 or SLC22A4.
- L-Carnitine [cytoplasm] + Trans-Hexadec-2-Enoyl Carnitine [mitochondrion] ⇌ L-Carnitine [mitochondrion] + Trans-Hexadec-2-Enoyl Carnitine [cytoplasm]. HMR 2634, encoded by SLC22A9 or SLC22A1 or SLC25A20 or SLC25A29 or SLC22A4.
- 7Z-Hexadecenoyl Coenzyme A + L-Carnitine ⇌ CoA + Trans-Hexadec-2-Enoyl Carnitine in the mitochondrion. Carnitine O-Acetyltransferase (EC 2.3.1.7), encoded by CRAT or CPT2.
- L-Carnitine [cytoplasm] + Heptadecanoylcarnitine [mitochondrion] ⇌ L-Carnitine [mitochondrion] + Heptadecanoylcarnitine [cytoplasm]. HMR 2644, encoded by SLC22A9 or SLC22A1 or SLC25A20 or SLC25A29 or SLC22A4.
- Heptadecenoylcarnitine(7) [mitochondrion] + L-Carnitine [cytoplasm] ⇌ Heptadecenoylcarnitine(7) [cytoplasm] + L-Carnitine [mitochondrion]. HMR 2649, encoded by SLC22A9 or SLC22A1 or SLC25A20 or SLC25A29 or SLC22A4.
- 10Z-Heptadecenoyl Coenzyme A + L-Carnitine ⇌ Heptadecenoylcarnitine(7) + CoA in the mitochondrion. Carnitine O-Acetyltransferase (EC 2.3.1.7), encoded by CRAT or CPT2.
- Heptadecenoylcarnitine(8) [mitochondrion] + L-Carnitine [cytoplasm] ⇌ Heptadecenoylcarnitine(8) [cytoplasm] + L-Carnitine [mitochondrion]. HMR 2652, encoded by SLC22A9 or SLC22A1 or SLC25A20 or SLC25A29 or SLC22A4.
- 9Z-Heptadecenoyl Coenzyme A + L-Carnitine ⇌ Heptadecenoylcarnitine(8) + CoA in the mitochondrion. Carnitine O-Acetyltransferase (EC 2.3.1.7), encoded by CRAT or CPT2.
- L-Carnitine [cytoplasm] + O-Octadecanoyl-R-Carnitine [mitochondrion] ⇌ L-Carnitine [mitochondrion] + O-Octadecanoyl-R-Carnitine [cytoplasm]. HMR_2655, encoded by SLC22A9 or SLC22A1 or SLC25A20 or SLC25A29 or SLC22A4.
- L-Carnitine [cytoplasm] + Octadecenoylcarnitine(7) [mitochondrion] ⇌ L-Carnitine [mitochondrion] + Octadecenoylcarnitine(7) [cytoplasm]. HMR 2661, encoded by SLC22A9 or SLC22A1 or SLC25A20 or SLC25A29 or SLC22A4.
- CoA + Octadecenoylcarnitine(7) ⇌ L-Carnitine + 11Z-Octadecenoyl Coenzyme A in the mitochondrion. HMR_2662 (EC 2.3.1.7), encoded by CRAT or CPT2.
- L-Carnitine [mitochondrion] + Elaidic carnitine [cytoplasm] ⇌ L-Carnitine [cytoplasm] + Elaidic carnitine [mitochondrion]. HMR 2667, encoded by SLC22A9 or SLC22A1 or SLC25A20 or SLC25A29 or SLC22A4.
- Octadecenoylcarnitine(11) [mitochondrion] + L-Carnitine [cytoplasm] ⇌ Octadecenoylcarnitine(11) [cytoplasm] + L-Carnitine [mitochondrion]. HMR 2670, encoded by SLC22A9 or SLC22A1 or SLC25A20 or SLC25A29 or SLC22A4.
- 9E-Octadecenoic Acid + L-Carnitine ⇌ CoA + Elaidic carnitine in the mitochondrion. Carnitine O-Acetyltransferase (EC 2.3.1.7), encoded by CRAT or CPT2.
- 7Z-Octadecenoyl Coenzyme A + L-Carnitine ⇌ Octadecenoylcarnitine(11) + CoA in the mitochondrion. Carnitine O-Acetyltransferase (EC 2.3.1.7), encoded by CRAT or CPT2.
- L-Carnitine [mitochondrion] + 6Z,9Z-Octadecadienoylcarnitine [cytoplasm] ⇌ L-Carnitine [cytoplasm] + 6Z,9Z-Octadecadienoylcarnitine [mitochondrion]. HMR 2673, encoded by SLC22A9 or SLC22A1 or SLC25A20 or SLC25A29 or SLC22A4.
- Nonadecanoylcarnitine [mitochondrion] + L-Carnitine [cytoplasm] ⇌ Nonadecanoylcarnitine [cytoplasm] + L-Carnitine [mitochondrion]. HMR 2676, encoded by SLC22A9 or SLC22A1 or SLC25A20 or SLC25A29 or SLC22A4.
- Nonadecanoylcarnitine + CoA ⇌ Nonadecanoyl Coenzyme A + L-Carnitine in the mitochondrion. Carnitine O-Acetyltransferase (EC 2.3.1.7), encoded by CRAT or CPT2.
- Eicosanoylcarnitine [mitochondrion] + L-Carnitine [cytoplasm] ⇌ Eicosanoylcarnitine [cytoplasm] + L-Carnitine [mitochondrion]. HMR 2679, encoded by SLC22A9 or SLC22A1 or SLC25A20 or SLC25A29 or SLC22A4.
- Eicosenoylcarnitine(7) [mitochondrion] + L-Carnitine [cytoplasm] ⇌ Eicosenoylcarnitine(7) [cytoplasm] + L-Carnitine [mitochondrion]. HMR 2682, encoded by SLC22A9 or SLC22A1 or SLC25A20 or SLC25A29 or SLC22A4.
- 13Z-Eicosenoyl Coenzyme A + L-Carnitine ⇌ Eicosenoylcarnitine(7) + CoA in the mitochondrion. Carnitine O-Acetyltransferase (EC 2.3.1.7), encoded by CRAT or CPT2.
- Eicosenoylcarnitine(9) [mitochondrion] + L-Carnitine [cytoplasm] ⇌ Eicosenoylcarnitine(9) [cytoplasm] + L-Carnitine [mitochondrion]. HMR 2685, encoded by SLC22A9 or SLC22A1 or SLC25A20 or SLC25A29 or SLC22A4.
- 11Z-Eicosenoyl Coenzyme A + L-Carnitine ⇌ Eicosenoylcarnitine(9) + CoA in the mitochondrion. Carnitine O-Acetyltransferase (EC 2.3.1.7), encoded by CRAT or CPT2.
- Eicosenoylcarnitine(11) [mitochondrion] + L-Carnitine [cytoplasm] ⇌ Eicosenoylcarnitine(11) [cytoplasm] + L-Carnitine [mitochondrion]. HMR 2688, encoded by SLC22A9 or SLC22A1 or SLC25A20 or SLC25A29 or SLC22A4.
- 9Z-Eicosenoyl Coenzyme A + L-Carnitine ⇌ Eicosenoylcarnitine(11) + CoA in the mitochondrion. Carnitine O-Acetyltransferase (EC 2.3.1.7), encoded by CRAT or CPT2.
- 8Z,11Z-Eicosadienoylcarnitine [cytoplasm] + L-Carnitine [mitochondrion] ⇌ 8Z,11Z-Eicosadienoylcarnitine [mitochondrion] + L-Carnitine [cytoplasm]. HMR 2691, encoded by SLC22A9 or SLC22A1 or SLC25A20 or SLC25A29 or SLC22A4.
- 8Z,11Z-Eicosadienoyl Coenzyme A + L-Carnitine ⇌ 8Z,11Z-Eicosadienoylcarnitine + CoA in the mitochondrion. Carnitine O-Acetyltransferase (EC 2.3.1.7), encoded by CRAT or CPT2.
- 5Z,8Z,11Z-Eicosatrienoylcarnitine [cytoplasm] + L-Carnitine [mitochondrion] ⇌ 5Z,8Z,11Z-Eicosatrienoylcarnitine [mitochondrion] + L-Carnitine [cytoplasm]. HMR 2695, encoded by SLC22A9 or SLC22A1 or SLC25A20 or SLC25A29 or SLC22A4.
- 5Z,8Z,11Z-Eicosatrienoyl Coenzyme A + L-Carnitine ⇌ 5Z,8Z,11Z-Eicosatrienoylcarnitine + CoA in the mitochondrion. Carnitine O-Acetyltransferase (EC 2.3.1.7), encoded by CRAT or CPT2.
- Heneicosanoylcarnitine [mitochondrion] + L-Carnitine [cytoplasm] ⇌ Heneicosanoylcarnitine [cytoplasm] + L-Carnitine [mitochondrion]. HMR 2700, encoded by SLC22A9 or SLC22A1 or SLC25A20 or SLC25A29 or SLC22A4.
- Heneicosanoylcarnitine + CoA ⇌ Heneicosanoyl Coenzyme A + L-Carnitine in the mitochondrion. Carnitine O-Acetyltransferase (EC 2.3.1.7), encoded by CRAT or CPT2.
- Docosanoylcarnitine [mitochondrion] + L-Carnitine [cytoplasm] ⇌ Docosanoylcarnitine [cytoplasm] + L-Carnitine [mitochondrion]. HMR 2703, encoded by SLC22A9 or SLC22A1 or SLC25A20 or SLC25A29 or SLC22A4.
- Docosanoylcarnitine + CoA ⇌ L-Carnitine + Docosanoyl Coenzyme A in the mitochondrion. Carnitine O-Acetyltransferase (EC 2.3.1.7), encoded by CRAT or CPT2.
- Docosenoylcarnitine [mitochondrion] + L-Carnitine [cytoplasm] ⇌ Docosenoylcarnitine [cytoplasm] + L-Carnitine [mitochondrion]. HMR 2706, encoded by SLC22A9 or SLC22A1 or SLC25A20 or SLC25A29 or SLC22A4.
- Docosenoyl Coenzyme A + L-Carnitine ⇌ Docosenoylcarnitine + CoA in the mitochondrion. Carnitine O-Acetyltransferase (EC 2.3.1.7), encoded by CRAT or CPT2.
- Docosenoylcarnitine(11) [mitochondrion] + L-Carnitine [cytoplasm] ⇌ Docosenoylcarnitine(11) [cytoplasm] + L-Carnitine [mitochondrion]. HMR 2709, encoded by SLC22A9 or SLC22A1 or SLC25A20 or SLC25A29 or SLC22A4.
- 11Z-Docosenoyl Coenzyme A + L-Carnitine ⇌ Docosenoylcarnitine(11) + CoA in the mitochondrion. Carnitine O-Acetyltransferase (EC 2.3.1.7), encoded by CRAT or CPT2.
- Octadecatrienoylcarnitine [mitochondrion] + L-Carnitine [cytoplasm] ⇌ Octadecatrienoylcarnitine [cytoplasm] + L-Carnitine [mitochondrion]. HMR 2712, encoded by SLC22A9 or SLC22A1 or SLC25A20 or SLC25A29 or SLC22A4.
- Octadecatrienoylcarnitine + CoA ⇌ L-Carnitine + Alpha-Linolenoyl Coenzyme A in the mitochondrion. Carnitine O-Acetyltransferase (EC 2.3.1.7), encoded by CRAT or CPT2.
- L-Carnitine [mitochondrion] + 6Z,9Z,12Z,15Z-Octadecatetraenoylcarnitine [cytoplasm] ⇌ L-Carnitine [cytoplasm] + 6Z,9Z,12Z,15Z-Octadecatetraenoylcarnitine [mitochondrion]. HMR 2715, encoded by SLC22A9 or SLC22A1 or SLC25A20 or SLC25A29 or SLC22A4.
- L-Carnitine [mitochondrion] + 8Z,11Z,14Z,17Z-Eicosatetraenoylcarnitine [cytoplasm] ⇌ L-Carnitine [cytoplasm] + 8Z,11Z,14Z,17Z-Eicosatetraenoylcarnitine [mitochondrion]. HMR 2718, encoded by SLC22A9 or SLC22A1 or SLC25A20 or SLC25A29 or SLC22A4.
- L-Carnitine [mitochondrion] + 5Z,8Z,11Z,14Z,17Z-Eicosapentaenoylcarnitine [cytoplasm] ⇌ L-Carnitine [cytoplasm] + 5Z,8Z,11Z,14Z,17Z-Eicosapentaenoylcarnitine [mitochondrion]. HMR 2722, encoded by SLC22A9 or SLC22A1 or SLC25A20 or SLC25A29 or SLC22A4.
- 7Z,10Z,13Z,16Z,19Z-Docosapentaenoylcarnitine [cytoplasm] + L-Carnitine [mitochondrion] ⇌ 7Z,10Z,13Z,16Z,19Z-Docosapentaenoylcarnitine [mitochondrion] + L-Carnitine [cytoplasm]. HMR 2727, encoded by SLC22A9 or SLC22A1 or SLC25A20 or SLC25A29 or SLC22A4.
- Docosahexaenoylcarnitine [mitochondrion] + L-Carnitine [cytoplasm] ⇌ Docosahexaenoylcarnitine [cytoplasm] + L-Carnitine [mitochondrion]. HMR 2731, encoded by SLC22A9 or SLC22A1 or SLC25A20 or SLC25A29 or SLC22A4.
- Docosahexaenoylcarnitine [cytoplasm] → Docosahexaenoylcarnitine [mitochondrion]. C226 transport into the mitochondria, no gene assigned.
- 11Z,14Z,17Z-Eicosatrienoylcarnitine [cytoplasm] + L-Carnitine [mitochondrion] ⇌ 11Z,14Z,17Z-Eicosatrienoylcarnitine [mitochondrion] + L-Carnitine [cytoplasm]. HMR 2734, encoded by SLC22A9 or SLC22A1 or SLC25A20 or SLC25A29 or SLC22A4.
- 11Z,14Z,17Z-Eicosatrienoyl Coenzyme A + L-Carnitine ⇌ 11Z,14Z,17Z-Eicosatrienoylcarnitine + CoA in the mitochondrion. Carnitine O-Acetyltransferase (EC 2.3.1.7), encoded by CRAT or CPT2.
- 13Z,16Z,19Z-Docosatrienoylcarnitine [cytoplasm] + L-Carnitine [mitochondrion] ⇌ 13Z,16Z,19Z-Docosatrienoylcarnitine [mitochondrion] + L-Carnitine [cytoplasm]. HMR 2737, encoded by SLC22A9 or SLC22A1 or SLC25A20 or SLC25A29 or SLC22A4.
- 13Z,16Z,19Z-Docosatrienoyl Coenzyme A + L-Carnitine ⇌ 13Z,16Z,19Z-Docosatrienoylcarnitine + CoA in the mitochondrion. Carnitine O-Acetyltransferase (EC 2.3.1.7), encoded by CRAT or CPT2.
- 10Z,13Z,16Z,19Z-Docosatetraenoylcarnitine [cytoplasm] + L-Carnitine [mitochondrion] ⇌ 10Z,13Z,16Z,19Z-Docosatetraenoylcarnitine [mitochondrion] + L-Carnitine [cytoplasm]. HMR 2740, encoded by SLC22A9 or SLC22A1 or SLC25A20 or SLC25A29 or SLC22A4.
- 10Z,13Z,16Z,19Z-Docosatetraenoyl Coenzyme A + L-Carnitine ⇌ 10Z,13Z,16Z,19Z-Docosatetraenoylcarnitine + CoA in the mitochondrion. Carnitine O-Acetyltransferase (EC 2.3.1.7), encoded by CRAT or CPT2.
- L-Carnitine [cytoplasm] + Linoleyl Carnitine [mitochondrion] ⇌ L-Carnitine [mitochondrion] + Linoleyl Carnitine [cytoplasm]. HMR_2744, encoded by SLC22A9 or SLC22A1 or SLC25A20 or SLC25A29 or SLC22A4.
- L-Carnitine [cytoplasm] + Gamma-Linolenoylcarnitine [mitochondrion] ⇌ L-Carnitine [mitochondrion] + Gamma-Linolenoylcarnitine [cytoplasm]. HMR_2748, encoded by SLC22A9 or SLC22A1 or SLC25A20 or SLC25A29 or SLC22A4.
- L-Carnitine [cytoplasm] + 8Z,11Z,14Z-Eicosatrienoylcarnitine [mitochondrion] ⇌ L-Carnitine [mitochondrion] + 8Z,11Z,14Z-Eicosatrienoylcarnitine [cytoplasm]. HMR 2753, encoded by SLC22A9 or SLC22A1 or SLC25A20 or SLC25A29 or SLC22A4.
- C20:4 Carnitine [mitochondrion] + L-Carnitine [cytoplasm] ⇌ C20:4 Carnitine [cytoplasm] + L-Carnitine [mitochondrion]. HMR 2757, encoded by SLC22A9 or SLC22A1 or SLC25A20 or SLC25A29 or SLC22A4.
- C20:4 Carnitine [cytoplasm] → C20:4 Carnitine [mitochondrion]. Arachidonic acid transport into the mitochondria, no gene assigned. TDV C20:4 transport
- Ocosatetraenoylcarnitine [mitochondrion] + L-Carnitine [cytoplasm] ⇌ Ocosatetraenoylcarnitine [cytoplasm] + L-Carnitine [mitochondrion]. HMR 2760, encoded by SLC22A9 or SLC22A1 or SLC25A20 or SLC25A29 or SLC22A4.
- Ocosatetraenoylcarnitine [cytoplasm] → Ocosatetraenoylcarnitine [mitochondrion]. Transport into the mitochondria (carnitine), no gene assigned.
- L-Carnitine [mitochondrion] + 4Z,7Z,10Z,13Z,16Z-Docosapentaenoylcarnitine [cytoplasm] ⇌ L-Carnitine [cytoplasm] + 4Z,7Z,10Z,13Z,16Z-Docosapentaenoylcarnitine [mitochondrion]. HMR 2764, encoded by SLC22A9 or SLC22A1 or SLC25A20 or SLC25A29 or SLC22A4.
- 11Z,14Z-Eicosadienoylcarnitine [mitochondrion] + L-Carnitine [cytoplasm] ⇌ 11Z,14Z-Eicosadienoylcarnitine [cytoplasm] + L-Carnitine [mitochondrion]. HMR 2769, encoded by SLC22A9 or SLC22A1 or SLC25A20 or SLC25A29 or SLC22A4.
- (11Z,14Z)-Icosadienoyl Coenzyme A + L-Carnitine ⇌ 11Z,14Z-Eicosadienoylcarnitine + CoA in the mitochondrion. Carnitine O-Acetyltransferase (EC 2.3.1.7), encoded by CRAT or CPT2.
- 13Z,16Z-Docosadienoylcarnitine [cytoplasm] + L-Carnitine [mitochondrion] ⇌ 13Z,16Z-Docosadienoylcarnitine [mitochondrion] + L-Carnitine [cytoplasm]. HMR 2772, encoded by SLC22A9 or SLC22A1 or SLC25A20 or SLC25A29 or SLC22A4.
- 13Z,16Z-Docosadienoyl Coenzyme A + L-Carnitine ⇌ 13Z,16Z-Docosadienoylcarnitine + CoA + H+ in the mitochondrion. Carnitine O-Acetyltransferase (EC 2.3.1.7), encoded by CRAT or CPT2.
- 10Z,13Z,16Z-Docosatrienoylcarnitine [cytoplasm] + L-Carnitine [mitochondrion] ⇌ 10Z,13Z,16Z-Docosatrienoylcarnitine [mitochondrion] + L-Carnitine [cytoplasm]. HMR 2775, encoded by SLC22A9 or SLC22A1 or SLC25A20 or SLC25A29 or SLC22A4.
- 10Z,13Z,16Z-Docosatrienoyl Coenzyme A + L-Carnitine ⇌ 10Z,13Z,16Z-Docosatrienoylcarnitine + CoA in the mitochondrion. Carnitine O-Acetyltransferase (EC 2.3.1.7), encoded by CRAT or CPT2.
- L-Carnitine [mitochondrion] + 4,8-Dimethylnonanoyl Carnitine [cytoplasm] ⇌ L-Carnitine [cytoplasm] + 4,8-Dimethylnonanoyl Carnitine [mitochondrion]. HMR 3520, no gene assigned.
- L-Carnitine [mitochondrion] + 2,6 Dimethylheptanoyl Carnitine [cytoplasm] ⇌ L-Carnitine [cytoplasm] + 2,6 Dimethylheptanoyl Carnitine [mitochondrion]. HMR 8418, no gene assigned.
- L-Carnitine [cytoplasm] + Palmitoleoyl-Carnitine [mitochondrion] ⇌ L-Carnitine [mitochondrion] + Palmitoleoyl-Carnitine [cytoplasm]. r1001, no gene assigned.
- Malonyl-Carnitin [mitochondrion] + L-Carnitine [cytoplasm] ⇌ Malonyl-Carnitin [cytoplasm] + L-Carnitine [mitochondrion]. Facilitated Diffusion, no gene assigned.
- O-Acetylcarnitine [cytoplasm] + L-Carnitine [mitochondrion] ⇌ O-Acetylcarnitine [mitochondrion] + L-Carnitine [cytoplasm]. r2433, encoded by SLC25A20.
- O-Acetylcarnitine [cytoplasm] ⇌ O-Acetylcarnitine [mitochondrion]. O acetylcarnintine transport into mitochondria via diffusion, encoded by SLC25A20.
- C20:4 Carnitine [peroxisome] + L-Carnitine [cytoplasm] → C20:4 Carnitine [cytoplasm] + L-Carnitine [peroxisome]. Facilitated diffusion, no gene assigned.
- Octanoyl Carnitine [cytoplasm] + L-Carnitine [mitochondrion] ⇌ Octanoyl Carnitine [mitochondrion] + L-Carnitine [cytoplasm]. Mitochondrial Carrier (Mc) Tcdb:2.A.29.8.3, encoded by SLC25A20.
- L-Carnitine [mitochondrion] + L-Palmitoylcarnitine [cytoplasm] ⇌ L-Carnitine [cytoplasm] + L-Palmitoylcarnitine [mitochondrion]. r2435, encoded by SLC25A20.
- L-Carnitine [mitochondrion] + O-Propanoylcarnitine [cytoplasm] ⇌ L-Carnitine [cytoplasm] + O-Propanoylcarnitine [mitochondrion]. Mitochondrial Carrier (Mc) Tcdb:2.A.29.8.3, encoded by SLC25A20.
- Butyryl Carnitine [cytoplasm] + L-Carnitine [mitochondrion] ⇌ Butyryl Carnitine [mitochondrion] + L-Carnitine [cytoplasm]. Mitochondrial Carrier (Mc) Tcdb:2.A.29.8.3, encoded by SLC25A20.
- Butyryl Carnitine [cytoplasm] ⇌ Butyryl Carnitine [mitochondrion]. Transport of bytyrylcarnitine into mitochondrial matrix, encoded by SLC25A20.
- L-Carnitine [mitochondrion] + Hexadecenoate (N-C16:1) [cytoplasm] ⇌ L-Carnitine [cytoplasm] + Hexadecenoate (N-C16:1) [mitochondrion]. Transport of Hexadecenoate (N-C16:1) via Carnitine Antiport, Mitochondrial, no gene assigned. taken from adipocyte model
- Palmitoleoyl-Carnitine [cytoplasm] → Palmitoleoyl-Carnitine [mitochondrion]. C161 transport into the mitochondria, no gene assigned.
- 2,6 Dimethylheptanoyl Carnitine [cytoplasm] ⇌ 2,6 Dimethylheptanoyl Carnitine [mitochondrion]. 2,6 dimethylheptanoyl crn transport, no gene assigned. dmhptcoa is 'special' because its biochemical fat isn't known NJ
- 4,8-Dimethylnonanoyl Carnitine [cytoplasm] ⇌ 4,8-Dimethylnonanoyl Carnitine [mitochondrion]. 4,8 dimethylnonanoyl crn transport, no gene assigned.
- 8Z,11Z,14Z-Eicosatrienoylcarnitine [cytoplasm] → 8Z,11Z,14Z-Eicosatrienoylcarnitine [mitochondrion]. Transport into the mitochondria (carnitine), no gene assigned.
- Gamma-Linolenoylcarnitine [cytoplasm] → Gamma-Linolenoylcarnitine [mitochondrion]. Transport into the mitochondria (carnitine), no gene assigned.
- Linoleyl Carnitine [cytoplasm] → Linoleyl Carnitine [mitochondrion]. Transport into the mitochondria (carnitine), no gene assigned.
- 7Z,10Z,13Z,16Z,19Z-Docosapentaenoylcarnitine [cytoplasm] → 7Z,10Z,13Z,16Z,19Z-Docosapentaenoylcarnitine [mitochondrion]. Transport into the mitochondria (carnitine), no gene assigned.
- 4Z,7Z,10Z,13Z,16Z-Docosapentaenoylcarnitine [cytoplasm] → 4Z,7Z,10Z,13Z,16Z-Docosapentaenoylcarnitine [mitochondrion]. Transport into the mitochondria (carnitine), no gene assigned.
- 8Z,11Z,14Z,17Z-Eicosatetraenoylcarnitine [cytoplasm] → 8Z,11Z,14Z,17Z-Eicosatetraenoylcarnitine [mitochondrion]. Transport into the mitochondria (carnitine), no gene assigned.
- Elaidic carnitine [cytoplasm] → Elaidic carnitine [mitochondrion]. Transport into the mitochondria (carnitine), no gene assigned.
- Glutaryl Coenzyme A [mitochondrion] ⇌ Glutaryl Coenzyme A [cytoplasm]. Transport of Glutaryl Coenzyme A from Mitochondria into Cytosol, encoded by DBI. acyl coA binding protein is localized in cytosol, nucelus, golgi, E.R., mitochondrial inter memebrane space. In mitochondria its released when the integrity of the organelle is compromised. It has wide role in lipid metabolism, also acts as a coA transporter between different cellular compartments. can transport accumulated acyl coAs from cutosol into mitochondria for beta oxidation or into cytosol for either transport into other compartemnts or for elliciting signalling cascades.
- (S)-3-Hydroxydecanoyl Coenzyme A [mitochondrion] ⇌ (S)-3-Hydroxydecanoyl Coenzyme A [cytoplasm]. Transport of (S)-3-Hydroxydecanoyl-CoA from mitochondria into the cytosol, encoded by DBI. acyl coA binding protein is localized in cytosol, nucelus, golgi, E.R., mitochondrial inter memebrane space. In mitochondria its released when the integrity of the organelle is compromised. It has wide role in lipid metabolism, also acts as a coA transporter between different cellular compartments. can transport accumulated acyl coAs from cutosol into mitochondria for beta oxidation or into cytosol for either transport into other compartemnts or for elliciting signalling cascades.
- (S)-3-Hydroxydodecanoyl Coenzyme A [mitochondrion] ⇌ (S)-3-Hydroxydodecanoyl Coenzyme A [cytoplasm]. Transport of (S)-3-Hydroxydodecanoyl-CoA from mitochondria into the cytosol, encoded by DBI. acyl coA binding protein is localized in cytosol, nucelus, golgi, E.R., mitochondrial inter memebrane space. In mitochondria its released when the integrity of the organelle is compromised. It has wide role in lipid metabolism, also acts as a coA transporter between different cellular compartments. can transport accumulated acyl coAs from cutosol into mitochondria for beta oxidation or into cytosol for either transport into other compartemnts or for elliciting signalling cascades.
- 3-Hydroxyhexadecanoyl Coenzyme A [mitochondrion] ⇌ 3-Hydroxyhexadecanoyl Coenzyme A [cytoplasm]. Transport of 3-hydroxyhexadecanoylcoa from mitochondria into the cytosol, encoded by DBI. acyl coA binding protein is localized in cytosol, nucelus, golgi, E.R., mitochondrial inter memebrane space. In mitochondria its released when the integrity of the organelle is compromised. It has wide role in lipid metabolism, also acts as a coA transporter between different cellular compartments. can transport accumulated acyl coAs from cutosol into mitochondria for beta oxidation or into cytosol for either transport into other compartemnts or for elliciting signalling cascades.
- 3-Hydroxyhexadecenoyl Coenzyme A [mitochondrion] ⇌ 3-Hydroxyhexadecenoyl Coenzyme A [cytoplasm]. Transport of 3-Hydroxyhexadecenoylcoa from Mitochondria into the Cytosol, encoded by DBI. acyl coA binding protein is localized in cytosol, nucelus, golgi, E.R., mitochondrial inter memebrane space. In mitochondria its released when the integrity of the organelle is compromised. It has wide role in lipid metabolism, also acts as a coA transporter between different cellular compartments. can transport accumulated acyl coAs from cutosol into mitochondria for beta oxidation or into cytosol for either transport into other compartemnts or for elliciting signalling cascades.
- Hexanoyl Coenzyme A (N-C6:0Coenzyme A) [mitochondrion] → Hexanoyl Coenzyme A (N-C6:0Coenzyme A) [cytoplasm]. Transport of Hexanoyl Coenzyme A (N-C6:0CoA) from Mitochondria into Cytosol, encoded by DBI. acyl coA binding protein is localized in cytosol, nucelus, golgi, E.R., mitochondrial inter memebrane space. In mitochondria its released when the integrity of the organelle is compromised. It has wide role in lipid metabolism, also acts as a coA transporter between different cellular compartments. can transport accumulated acyl coAs from cutosol into mitochondria for beta oxidation or into cytosol for either transport into other compartemnts or for elliciting signalling cascades.
- 3-Hydroxyisovaleryl Coenzyme A [mitochondrion] ⇌ 3-Hydroxyisovaleryl Coenzyme A [cytoplasm]. Transport of 3-Hydroxyisovalerylcoa from Mitochondria into the Cytosol, encoded by DBI. acyl coA binding protein is localized in cytosol, nucelus, golgi, E.R., mitochondrial inter memebrane space. In mitochondria its released when the integrity of the organelle is compromised. It has wide role in lipid metabolism, also acts as a coA transporter between different cellular compartments. can transport accumulated acyl coAs from cutosol into mitochondria for beta oxidation or into cytosol for either transport into other compartemnts or for elliciting signalling cascades.
- (S)-3-Hydroxyoctadecanoyl Coenzyme A [mitochondrion] ⇌ (S)-3-Hydroxyoctadecanoyl Coenzyme A [cytoplasm]. Transport of (S)-3-Hydroxyoctadecanoyl Coenzyme A from Mitochondria into the Cytosol, encoded by DBI. acyl coA binding protein is localized in cytosol, nucelus, golgi, E.R., mitochondrial inter memebrane space. In mitochondria its released when the integrity of the organelle is compromised. It has wide role in lipid metabolism, also acts as a coA transporter between different cellular compartments. can transport accumulated acyl coAs from cutosol into mitochondria for beta oxidation or into cytosol for either transport into other compartemnts or for elliciting signalling cascades.
- 3-Hydroxyoctadecenoyl Coenzyme A [mitochondrion] ⇌ 3-Hydroxyoctadecenoyl Coenzyme A [cytoplasm]. Transport of 3-Hydroxyoctadecenoylcoa from Mitochondria into the Cytosol, encoded by DBI. acyl coA binding protein is localized in cytosol, nucelus, golgi, E.R., mitochondrial inter memebrane space. In mitochondria its released when the integrity of the organelle is compromised. It has wide role in lipid metabolism, also acts as a coA transporter between different cellular compartments. can transport accumulated acyl coAs from cutosol into mitochondria for beta oxidation or into cytosol for either transport into other compartemnts or for elliciting signalling cascades.
- (S)-3-Hydroxytetradecanoyl Coenzyme A [mitochondrion] ⇌ (S)-3-Hydroxytetradecanoyl Coenzyme A [cytoplasm]. Transport of (S)-3-Hydroxytetradecanoyl-CoA from mitochondria into the cytosol, encoded by DBI. acyl coA binding protein is localized in cytosol, nucelus, golgi, E.R., mitochondrial inter memebrane space. In mitochondria its released when the integrity of the organelle is compromised. It has wide role in lipid metabolism, also acts as a coA transporter between different cellular compartments. can transport accumulated acyl coAs from cutosol into mitochondria for beta oxidation or into cytosol for either transport into other compartemnts or for elliciting signalling cascades.
- 6Z,9Z-Octadecadienoylcarnitine [cytoplasm] → 6Z,9Z-Octadecadienoylcarnitine [mitochondrion]. Transport into the mitochondria (carnitine), no gene assigned.
- Alpha-Linolenyl Carnitine [cytoplasm] → Alpha-Linolenyl Carnitine [mitochondrion]. Transport into the mitochondria (carnitine), no gene assigned.
- 11-Octadecenoyl Carnitine [cytoplasm] ⇌ 11-Octadecenoyl Carnitine [mitochondrion]. Transport of 11-octadecenoyl carnitine into the mitochondrial matrix, encoded by SLC25A20.
- 3-Hydroxyoctadecadienoyl Coenzyme A [mitochondrion] ⇌ 3-Hydroxyoctadecadienoyl Coenzyme A [cytoplasm]. Transport of 3-Hydroxyoctadecadienoyl Coenzyme A from Mitochondria into Cytosol, encoded by DBI. acyl coA binding protein is localized in cytosol, nucelus, golgi, E.R., mitochondrial inter memebrane space. In mitochondria its released when the integrity of the organelle is compromised. It has wide role in lipid metabolism, also acts as a coA transporter between different cellular compartments. can transport accumulated acyl coAs from cutosol into mitochondria for beta oxidation or into cytosol for either transport into other compartemnts or for elliciting signalling cascades.